Lactobacillus plantarum strain FlyG10.1.9 (Tjmoutinho/Lactobacillus): Aminobenzoate degradation
Organism: Lactiplantibacillus plantarum
3 reactions and 2 genes.
The model file names no subsystems; reactions are grouped by the subsystem or pathway that their identifiers have in BiGG, VMH, KEGG or MetaCyc, so a group may be only a fragment of its pathway.

1. Acylamide aminohydrolase (rxn03869_c), EC 3.5.1.4
   H2O + Benzamide => NH3 + Benzoate  (cytosol)
   Genes: 1590_._616_._peg_._1351

2. rxn03721 (rxn03721_c), EC 3.1.8.1
   H2O + DNTP <=> H+ + PNP + DETP  (cytosol)
   Genes: 1590_._616_._peg_._891

3. rxn03837 (rxn03837_c), EC 3.1.8.1
   H2O + Paraoxon <=> H+ + PNP + Diethylphosphoric acid  (cytosol)
   Genes: 1590_._616_._peg_._891